KBase model GCF_001315015.1: Nitrogen metabolism
Organism: Azospirillum brasilense
9 reactions and 17 genes.
The model file names no subsystems; reactions are grouped by the subsystem or pathway that their identifiers have in BiGG, VMH, KEGG or MetaCyc, so a group may be only a fragment of its pathway.

- NADH + H+ + 2 NO ⇌ H2O + NAD + Nitrous oxide in the cytosol. nitrous-oxide:NAD+ oxidoreductase (EC 1.7.1.14), encoded by (AMK58_RS27835 and AMK58_RS28645 and AMK58_RS28715) or (AMK58_RS28640 and AMK58_RS27830 and AMK58_RS28710).
- H2O + NO + Oxidized azurin ⇌ 2 H+ + Nitrite + Reduced azurin in the cytosol. nitric-oxide:oxidized azurin oxidoreductase (EC 1.7.2.1), encoded by AMK58_RS27840.
- 3 NADH + 5 H+ + Nitrite → 2 H2O + 3 NAD + NH3 in the cytosol. ammonium-hydroxide:NADP+ oxidoreductase (EC 1.6.6.-, 1.7.1.15, 1.7.1.4), encoded by AMK58_RS21410 and AMK58_RS21400 and AMK58_RS21405.
- 3 NADPH + 5 H+ + Nitrite → 2 H2O + 3 NADP + NH3 in the cytosol. Nitrite reductase (NAD(P)H) (EC 1.7.1.4), encoded by AMK58_RS21410 or AMK58_RS21405.
- H2O + Cytochrome c3+ + NO ⇌ 2 H+ + Nitrite + Cytochrome c2+ in the cytosol. nitric-oxide:ferricytochrome-c oxidoreductase (EC 1.7.2.1), encoded by AMK58_RS28480.
- H+ + H2CO3 ⇌ H2O + CO2 in the cytosol. carbonate hydro-lyase (carbon-dioxide-forming) (EC 4.2.1.1), encoded by AMK58_RS05165 and AMK58_RS14465.
- NADH + 2 O2 + 2 NO ⇌ NAD + H+ + 2 Nitrate in the cytosol. nitric oxide, NAD(P)H2:oxygen oxidoreductase (EC 1.14.12.17), encoded by AMK58_RS28680.
- NADPH + 2 O2 + 2 NO ⇌ NADP + H+ + 2 Nitrate in the cytosol. nitric oxide, NADPH2:oxygen oxidoreductase (EC 1.14.12.17), encoded by AMK58_RS28680.
- 16 H2O + 16 ATP + N2 + 8 Reducedferredoxin ⇌ 16 ADP + 16 Phosphate + 2 NH3 + 6 H+ + 8 Oxidizedferredoxin + H2 in the cytosol. reduced ferredoxin:dinitrogen oxidoreductase (ATP-hydrolysing) (EC 1.18.6.1), encoded by AMK58_RS04660 or AMK58_RS04655 or AMK58_RS04665.

Genes: AMK58_RS27835, AMK58_RS28645, AMK58_RS28715, AMK58_RS28640, AMK58_RS27830, AMK58_RS28710, AMK58_RS21410, AMK58_RS21400, AMK58_RS21405, AMK58_RS27840, AMK58_RS05165, AMK58_RS14465, AMK58_RS28680, AMK58_RS04660, AMK58_RS04655, AMK58_RS04665, AMK58_RS28480